One subsystem of SRR9220518.asm1 (Gibbons-Lab/2021_microbiome_course_data), a genome-scale metabolic model of an organism or community that the file does not name: 3 reactions and 2 genes.
The model file names no subsystems; reactions are grouped by the subsystem or pathway that their identifiers have in BiGG, VMH, KEGG or MetaCyc, so a group may be only a fragment of its pathway.

1. Myo Inositol 1 phosphate synthase, EC 5.5.1.4
   D-Glucose 6-phosphate => 1D-myo-Inositol 1-phosphate  (cytosol)
   Genes: k141_28_189
   MetaNetX MNXR101571

2. 1D-myo-inositol-3-phosphate lyase (isomerizing), EC 5.5.1.4
   D-Glucose 6-phosphate <=> 1D-myo-Inositol 3-phosphate  (cytosol)
   Genes: k141_28_189
   Rhea 10716, 10717; KEGG R07324; MetaNetX MNXR101575

3. 1D-myo-Inositol 3-phosphate phosphohydrolase, EC 3.1.3.25
   H2O + 1D-myo-Inositol 3-phosphate => Myo-Inositol + Phosphate  (cytosol)
   Genes: k141_30_93
   Rhea 30739, 30740; KEGG R01187; MetaNetX MNXR101574

Genes: k141_28_189, k141_30_93

Subsystem: Inositol phosphate metabolism